L-ornithine degradation II (Stickland reaction) in an organism or community that the file does not name
Subsystem of C_difficile_630 (cumbof/muODE), a genome-scale metabolic model of an organism or community that the file does not name. It holds 6 reactions and 11 genes.

reaction | equation | compartment | EC | gene rule | PMID
glutamine racemase | L-Glutamine <=> D-Glutamine | cytosol | 5.1.1.10, 5.1.1.1 | NC_009089_1_1680 or NC_009089_1_2106 or NC_009089_1_2341 or NC_009089_1_2790 or NC_009089_1_2828 or NC_009089_1_3141 or NC_009089_1_3569 or NC_009089_1_3591 or NC_009089_1_3710 or NC_009089_1_461 | -
serine racemase | L-Serine <=> D-Serine | cytosol | 5.1.1.10, 5.1.1.1 | NC_009089_1_1680 or NC_009089_1_2106 or NC_009089_1_2341 or NC_009089_1_2790 or NC_009089_1_2828 or NC_009089_1_3141 or NC_009089_1_3569 or NC_009089_1_3591 or NC_009089_1_3710 or NC_009089_1_461 | -
ornithine racemase | Ornithine <=> D-Ornithine | cytosol | 5.1.1.10, 5.1.1.1 | NC_009089_1_1680 or NC_009089_1_2106 or NC_009089_1_2341 or NC_009089_1_2790 or NC_009089_1_2828 or NC_009089_1_3141 or NC_009089_1_3569 or NC_009089_1_3591 or NC_009089_1_3710 or NC_009089_1_461 | -
2-Amino-3-mercaptopropionic acid racemase | L-Cysteine <=> D-Cysteine | cytosol | 5.1.1.10, 5.1.1.1 | NC_009089_1_1680 or NC_009089_1_2106 or NC_009089_1_2341 or NC_009089_1_2790 or NC_009089_1_2828 or NC_009089_1_3141 or NC_009089_1_3569 or NC_009089_1_3591 or NC_009089_1_3710 or NC_009089_1_461 | -
Carbamoyl-phosphate:L-ornithine carbamoyltransferase | Carbamoylphosphate + Ornithine => Phosphate + H+ + Citrulline | cytosol | 2.1.3.3 | NC_009089_1_2108 | -
amino-acid racemase | L-Amino acid <=> D-Amino acid | cytosol | 5.1.1.10, 5.1.1.1 | NC_009089_1_1680 or NC_009089_1_2106 or NC_009089_1_2341 or NC_009089_1_2790 or NC_009089_1_2828 or NC_009089_1_3141 or NC_009089_1_3569 or NC_009089_1_3591 or NC_009089_1_3710 or NC_009089_1_461 | -